SRR22360819_bin.26 (ParkinsonLab/Chicken_microbiome): L-lysine biosynthesis I
Organism: an organism or community that the file does not name
8 reactions and 5 genes.

reaction | equation | compartment | EC | gene rule | PMID
rxn00337_c0: ATP:L-aspartate 4-phosphotransferase | ATP + L-Aspartate <-> ADP + 4-Phospho-L-aspartate | cytosol | 2.7.2.4 | - | -
rxn01643_c0: L-Aspartate-4-semialdehyde:NADP+ oxidoreductase (phosphorylating) | Phosphate + NADP + L-Aspartate4-semialdehyde <-> H+ + 4-Phospho-L-aspartate + NADPH | cytosol | 1.2.1.11 | - | -
rxn01644_c0: L-Aspartate-4-semialdehyde hydro-lyase (adding pyruvate and cyclizing) | Pyruvate + L-Aspartate4-semialdehyde -> H2O + H+ + (2S,4S)-4-Hydroxy-2,3,4,5-tetrahydrodipicolinate | cytosol | 4.3.3.7, 4.2.1.52 | k141_98847_570_1457 | -
rxn02928_c0: 2,3,4,5-Tetrahydrodipicolinate:NAD+ oxidoreductase | H+ + NADH + (2S,4S)-4-Hydroxy-2,3,4,5-tetrahydrodipicolinate -> H2O + NAD + tetrahydrodipicolinate | cytosol | 1.17.1.8, 1.3.1.26 | k141_98847_1513_2271 | -
rxn02929_c0: 2,3,4,5-Tetrahydrodipicolinate:NADP+ oxidoreductase | H+ + NADPH + (2S,4S)-4-Hydroxy-2,3,4,5-tetrahydrodipicolinate -> H2O + NADP + tetrahydrodipicolinate | cytosol | 1.17.1.8, 1.3.1.26 | k141_98847_1513_2271 | -
rxn01974_c0: LL-2,6-Diaminoheptanedioate 2-epimerase | LL-2,6-Diaminopimelate <-> meso-2,6-Diaminopimelate | cytosol | 5.1.1.7 | k141_107749_32543_31722 | -
rxn00313_c0: meso-2,6-diaminoheptanedioate carboxy-lyase (L-lysine-forming) | H+ + meso-2,6-Diaminopimelate -> CO2 + L-Lysine | cytosol | 4.1.1.20 | k141_179117_25263_23959 | -
rxn03087_c0: N-Succinyl-L-2,6-diaminoheptanedioate:2-oxoglutarate amino-transferase | 2-Oxoglutarate + N-Succinyl-L-2,6-diaminopimelate <-> L-Glutamate + N-Succinyl-L-2-amino-6-oxopimelate | cytosol | 2.6.1.17 | k141_302_3381_4547 | -